# Biosynthesis of cofactors - Xanthomonas oryzae pv. oryzae KACC 10331 (part 2 of 2)
KEGG pathway xoo01240
Organism: Xanthomonas oryzae pv. oryzae KACC 10331 (Prokaryotes > Bacteria > other Gammaproteobacteria > Xanthomonas)
Genes are placed on KEGG's reference pathway by orthology. The organism may not use every step.

Pimeloyl-ACP biosynthesis, BioC-BioH pathway, malonyl-ACP => pimeloyl-ACP (module M00572, partly present)
Step 10: Pimeloyl-[acyl-carrier protein] methyl ester => Pimeloyl-[acyl-carrier protein]. Pimeloyl-[acyl-carrier protein] methyl ester + H2O <=> Pimeloyl-[acyl-carrier protein] + Methanol (R09725, EC 3.1.1.85). Catalysed by pimeloyl-[acyl-carrier protein] methyl ester esterase: bioH (XOO0235).

NAD biosynthesis, tryptophan => quinolinate => NAD (module M00912, partly present)
Step 1: L-Tryptophan => L-Formylkynurenine. L-Tryptophan + Oxygen <=> L-Formylkynurenine (R00678, EC 1.13.11.11). Catalysed by tryptophan 2,3-dioxygenase: TDO2 (XOO4075).
Step 2: L-Formylkynurenine => L-Kynurenine. Reaction R01959. No gene is listed for this step.
Step 3: L-Kynurenine => 3-Hydroxy-L-kynurenine. L-Kynurenine + Oxygen + NADPH + H+ <=> 3-Hydroxy-L-kynurenine + NADP+ + H2O (R01960, EC 1.14.13.9). Catalysed by kynurenine 3-monooxygenase: UbiH (XOO2429).
Step 4: 3-Hydroxy-L-kynurenine => 3-Hydroxyanthranilate. 3-Hydroxy-L-kynurenine + H2O <=> 3-Hydroxyanthranilate + L-Alanine (R02668, EC 3.7.1.3). Catalysed by kynureninase: XOO2428.
Step 5: 3-Hydroxyanthranilate => 2-Amino-3-carboxymuconate semialdehyde. 3-Hydroxyanthranilate + Oxygen <=> 2-Amino-3-carboxymuconate semialdehyde (R02665, EC 1.13.11.6). Catalysed by 3-hydroxyanthranilate 3,4-dioxygenase: haaO (XOO2424).
Step 6: 2-Amino-3-carboxymuconate semialdehyde => Quinolinate. Quinolinate + H2O <=> 2-Amino-3-carboxymuconate semialdehyde (R04293). Non-enzymatic.
Step 7: Quinolinate => Nicotinate D-ribonucleotide. Nicotinate D-ribonucleotide + Diphosphate + CO2 <=> Quinolinate + 5-Phospho-alpha-D-ribose 1-diphosphate (R03348, EC 2.4.2.19). Catalysed by nicotinate-nucleotide pyrophosphorylase (carboxylating): nadC (XOO3212).
Step 8: Nicotinate D-ribonucleotide => Deamino-NAD+. ATP + Nicotinate D-ribonucleotide <=> Diphosphate + Deamino-NAD+ (R03005, EC 2.7.7.18). Catalysed by nicotinate-nucleotide adenylyltransferase: nadD (XOO3326).
Step 9: Deamino-NAD+ => NAD+. ATP + Deamino-NAD+ + Ammonia <=> AMP + Diphosphate + NAD+ (R00189, EC 6.3.1.5). Catalysed by NAD+ synthase: XOO1595. Alternatively: ATP + Deamino-NAD+ + L-Glutamine + H2O <=> AMP + Diphosphate + NAD+ + L-Glutamate (R00257, EC 6.3.5.1). Catalysed by NAD+ synthase (glutamine-hydrolysing): XOO1595.

Ubiquinone biosynthesis, prokaryotes, chorismate (+ polyprenyl-PP) => ubiquinol (module M00117, partly present)
Step 1: Chorismate <=> 4-Hydroxybenzoate. 4-Hydroxybenzoate + Pyruvate <=> Chorismate (R01302, EC 4.1.3.40). Catalysed by chorismate lyase / 3-hydroxybenzoate synthase: rapK (XOO4322).
Step 2: 4-Hydroxybenzoate + all-trans-Polyprenyl diphosphate => 4-Hydroxy-3-polyprenylbenzoate. all-trans-Polyprenyl diphosphate + 4-Hydroxybenzoate <=> 4-Hydroxy-3-polyprenylbenzoate + Diphosphate (R05000, EC 2.5.1.39). Catalysed by 4-hydroxybenzoate polyprenyltransferase: ubiA (XOO0453).
Step 3: 4-Hydroxy-3-polyprenylbenzoate => 2-Polyprenylphenol. Reaction R04985. No gene is listed for this step.
Step 4: 2-Polyprenylphenol => 2-Polyprenyl-6-hydroxyphenol. Reaction R08768. No gene is listed for this step.
Step 5: 2-Polyprenyl-6-hydroxyphenol => 2-Polyprenyl-6-methoxyphenol. 2-Polyprenyl-6-hydroxyphenol + S-Adenosyl-L-methionine <=> 2-Polyprenyl-6-methoxyphenol + S-Adenosyl-L-homocysteine (R08769, EC 2.1.1.222). Catalysed by 2-polyprenyl-6-hydroxyphenyl methylase / 3-demethylubiquinone-9 3-methyltransferase: ubiG (XOO2702).
Step 6: 2-Polyprenyl-6-methoxyphenol => 2-Methoxy-6-all-trans-polyprenyl-1,4-benzoquinol. 2-Polyprenyl-6-methoxyphenol + Oxygen <=> 2-Methoxy-6-all-trans-polyprenyl-1,4-benzoquinol + H2O (R12658, EC 1.14.13.-). Catalysed by 2-octaprenyl-6-methoxyphenol hydroxylase: ubiH (XOO3741).
Step 7: 2-Methoxy-6-all-trans-polyprenyl-1,4-benzoquinol => 5-Methoxy-2-methyl-3-(all-trans-polyprenyl)benzene-1,4-diol. S-Adenosyl-L-methionine + 2-Methoxy-6-all-trans-polyprenyl-1,4-benzoquinol <=> S-Adenosyl-L-homocysteine + 5-Methoxy-2-methyl-3-(all-trans-polyprenyl)benzene-1,4-diol (R09737, EC 2.1.1.201). Catalysed by demethylmenaquinone methyltransferase / 2-methoxy-6-polyprenyl-1,4-benzoquinol methylase: ubiE (XOO3987).
Step 8: 5-Methoxy-2-methyl-3-(all-trans-polyprenyl)benzene-1,4-diol => 3-Demethylubiquinol. 5-Methoxy-2-methyl-3-(all-trans-polyprenyl)benzene-1,4-diol + Reduced acceptor + Oxygen <=> 3-Demethylubiquinol + Acceptor + H2O (R12067, EC 1.14.99.60). Catalysed by 3-demethoxyubiquinol 3-hydroxylase: visC (XOO3740); 3-demethoxyubiquinol 3-hydroxylase: CAT5 (XOO4154).
Step 9: 3-Demethylubiquinol => Ubiquinol. S-Adenosyl-L-methionine + 3-Demethylubiquinol <=> S-Adenosyl-L-homocysteine + Ubiquinol (R12657, EC 2.1.1.64). Catalysed by 2-polyprenyl-6-hydroxyphenyl methylase / 3-demethylubiquinone-9 3-methyltransferase: ubiG.

Cobalamin biosynthesis, cobyrinate a,c-diamide => cobalamin (module M00122, partly present)
Step 1: Cob(II)yrinate a,c diamide => Adenosyl cobyrinate a,c diamide. 2 ATP + 2 Cob(II)yrinate a,c diamide + [Reduced NADPH---hemoprotein reductase] <=> 2 Triphosphate + 2 Adenosyl cobyrinate a,c diamide + [Oxidized NADPH---hemoprotein reductase] (R12184, EC 2.5.1.17). Catalysed by cob(I)alamin adenosyltransferase: XOO3743; cob(I)alamin adenosyltransferase: btuR (XOO1349).
Step 2: Adenosyl cobyrinate a,c diamide => Adenosyl cobyrinate hexaamide. Reaction R05225. No gene is listed for this step.
Step 3: Adenosyl cobyrinate hexaamide => Adenosyl cobinamide. Reaction R07302. No gene is listed for this step.
Step 4: Adenosyl cobinamide => Adenosyl cobinamide phosphate. Adenosyl cobinamide + ATP <=> Adenosyl cobinamide phosphate + ADP (R05221, EC 2.7.1.156). Catalysed by adenosylcobinamide kinase / adenosylcobinamide-phosphate guanylyltransferase: cobU (XOO1350). Alternatively: Adenosyl cobinamide + GTP <=> Adenosyl cobinamide phosphate + GDP (R06558, EC 2.7.1.156). Catalysed by adenosylcobinamide kinase / adenosylcobinamide-phosphate guanylyltransferase: cobU.
Step 5: Adenosyl cobinamide phosphate => Adenosine-GDP-cobinamide. Adenosyl cobinamide phosphate + GTP <=> Adenosine-GDP-cobinamide + Diphosphate (R05222, EC 2.7.7.62). Catalysed by adenosylcobinamide kinase / adenosylcobinamide-phosphate guanylyltransferase: cobU.
Step 6: New starting compound: Dimethylbenzimidazole => N1-(5-Phospho-alpha-D-ribosyl)-5,6-dimethylbenzimidazole. Nicotinate D-ribonucleotide + Dimethylbenzimidazole <=> Nicotinate + N1-(5-Phospho-alpha-D-ribosyl)-5,6-dimethylbenzimidazole + H+ (R04148, EC 2.4.2.21). Catalysed by nicotinate-nucleotide--dimethylbenzimidazole phosphoribosyltransferase: cobT (XOO1351).
Step 7: N1-(5-Phospho-alpha-D-ribosyl)-5,6-dimethylbenzimidazole => alpha-Ribazole. N1-(5-Phospho-alpha-D-ribosyl)-5,6-dimethylbenzimidazole + H2O <=> alpha-Ribazole + Orthophosphate (R04594, EC 3.1.3.73). Catalysed by alpha-ribazole phosphatase: GpmB (XOO1352).
Step 8: Adenosine-GDP-cobinamide + alpha-Ribazole => Cobamide coenzyme. Cobamide coenzyme + GMP <=> Adenosine-GDP-cobinamide + alpha-Ribazole (R05223, EC 2.7.8.26). Catalysed by adenosylcobinamide-GDP ribazoletransferase: cobS (XOO1353).

De novo pyrimidine biosynthesis, glutamine (+ PRPP) => UMP (module M00051, partly present)
Step 1: L-Glutamine => Carbamoyl phosphate. 2 ATP + L-Glutamine + HCO3- + H2O <=> 2 ADP + Orthophosphate + L-Glutamate + Carbamoyl phosphate (R00575, EC 6.3.5.5). Catalysed by carbamoyl-phosphate synthase large subunit: carB (XOO2887); carbamoyl-phosphate synthase small subunit: carA (XOO2888).
Step 2: Carbamoyl phosphate => N-Carbamoyl-L-aspartate. Carbamoyl phosphate + L-Aspartate <=> Orthophosphate + N-Carbamoyl-L-aspartate (R01397, EC 2.1.3.2). Catalysed by aspartate carbamoyltransferase catalytic subunit: pyrB (XOO1427).
Step 3: N-Carbamoyl-L-aspartate => (S)-Dihydroorotate. (S)-Dihydroorotate + H2O <=> N-Carbamoyl-L-aspartate (R01993, EC 3.5.2.3). Catalysed by dihydroorotase: pyrC (XOO2683).
Step 4: (S)-Dihydroorotate => Orotate. (S)-Dihydroorotate + Quinone <=> Orotate + Hydroquinone (R01868, EC 1.3.5.2). Catalysed by dihydroorotate dehydrogenase: pyrD (XOO2237).
Step 5: Orotate + 5-Phospho-alpha-D-ribose 1-diphosphate => Orotidine 5'-phosphate. Orotidine 5'-phosphate + Diphosphate <=> Orotate + 5-Phospho-alpha-D-ribose 1-diphosphate (R01870, EC 2.4.2.10). Catalysed by orotate phosphoribosyltransferase: pyrE (XOO0508).
Step 6: Orotidine 5'-phosphate => UMP. Orotidine 5'-phosphate <=> UMP + CO2 (R00965, EC 4.1.1.23). Catalysed by orotidine-5'-phosphate decarboxylase: pyrF (XOO0247).

Thiamine biosynthesis, prokaryotes, AIR (+ DXP/tyrosine) => TMP/TPP (module M00127, partly present)
Step 1: Sulfur-carrier protein => Adenylyl-[sulfur-carrier protein]. Reaction R07459. No gene is listed for this step.
Step 2: Adenylyl-[sulfur-carrier protein] => Thiocarboxy-[sulfur-carrier protein]. Reaction R07461. No gene is listed for this step.
Step 3: New starting compound: L-Tyrosine => Iminoglycine. Reaction R10246. No gene is listed for this step.
Step 4: 1-Deoxy-D-xylulose 5-phosphate + Iminoglycine + Thiocarboxy-[sulfur-carrier protein] => 2-[(2R,5Z)-2-Carboxy-4-methylthiazol-5(2H)-ylidene]ethyl phosphate. 1-Deoxy-D-xylulose 5-phosphate + Iminoglycine + Thiocarboxy-[sulfur-carrier protein] <=> 2-[(2R,5Z)-2-Carboxy-4-methylthiazol-5(2H)-ylidene]ethyl phosphate + Sulfur-carrier protein + 2 H2O (R10247, EC 2.8.1.10). Catalysed by thiazole synthase: thiG (XOO3372).
Step 5: 2-[(2R,5Z)-2-Carboxy-4-methylthiazol-5(2H)-ylidene]ethyl phosphate => 2-(2-Carboxy-4-methylthiazol-5-yl)ethyl phosphate. Reaction R09977. No gene is listed for this step.
Step 6: New starting compound: Aminoimidazole ribotide => 4-Amino-2-methyl-5-(phosphooxymethyl)pyrimidine. Aminoimidazole ribotide + S-Adenosyl-L-methionine <=> 4-Amino-2-methyl-5-(phosphooxymethyl)pyrimidine + 5'-Deoxyadenosine + L-Methionine + Formate + CO (R03472, EC 4.1.99.17). Catalysed by phosphomethylpyrimidine synthase: thiC (XOO0947).
Step 7: 4-Amino-2-methyl-5-(phosphooxymethyl)pyrimidine => 4-Amino-5-hydroxymethyl-2-methylpyrimidine diphosphate. ATP + 4-Amino-2-methyl-5-(phosphooxymethyl)pyrimidine <=> ADP + 4-Amino-5-hydroxymethyl-2-methylpyrimidine diphosphate (R04509, EC 2.7.4.7). Catalysed by hydroxymethylpyrimidine/phosphomethylpyrimidine kinase: thiD (XOO2928).
Step 8: 4-Amino-5-hydroxymethyl-2-methylpyrimidine diphosphate + 2-(2-Carboxy-4-methylthiazol-5-yl)ethyl phosphate => Thiamin monophosphate. 4-Amino-5-hydroxymethyl-2-methylpyrimidine diphosphate + 2-(2-Carboxy-4-methylthiazol-5-yl)ethyl phosphate <=> Thiamin monophosphate + Diphosphate + CO2 (R10712, EC 2.5.1.3). Catalysed by thiamine-phosphate pyrophosphorylase: thiE (XOO1123).
Step 9: Thiamin monophosphate => Thiamin diphosphate. ATP + Thiamin monophosphate <=> ADP + Thiamin diphosphate (R00617, EC 2.7.4.16). Catalysed by thiamine-monophosphate kinase: thiL (XOO3850).

Pyridoxal phosphate biosynthesis, erythrose-4P => pyridoxal-P (module M00124, partly present)
Step 1: D-Erythrose 4-phosphate <=> 4-Phospho-D-erythronate. Reaction R01825. No gene is listed for this step.
Step 2: 4-Phospho-D-erythronate <=> 2-Oxo-3-hydroxy-4-phosphobutanoate. Reaction R04210. No gene is listed for this step.
Step 3: 2-Oxo-3-hydroxy-4-phosphobutanoate <=> O-Phospho-4-hydroxy-L-threonine. O-Phospho-4-hydroxy-L-threonine + 2-Oxoglutarate <=> 2-Oxo-3-hydroxy-4-phosphobutanoate + L-Glutamate (R05085, EC 2.6.1.52). Catalysed by phosphoserine aminotransferase: serC (XOO2388).
Step 4: O-Phospho-4-hydroxy-L-threonine => 2-Amino-3-oxo-4-phosphonooxybutyrate. O-Phospho-4-hydroxy-L-threonine + NAD+ <=> 2-Amino-3-oxo-4-phosphonooxybutyrate + NADH + H+ (R05681, EC 1.1.1.262). Catalysed by 4-hydroxythreonine-4-phosphate dehydrogenase: pdxA (XOO3747).
Step 5: 2-Amino-3-oxo-4-phosphonooxybutyrate => 3-Amino-2-oxopropyl phosphate. 2-Amino-3-oxo-4-phosphonooxybutyrate <=> 3-Amino-2-oxopropyl phosphate + CO2 (R07406, EC 1.1.1.262). Catalysed by 4-hydroxythreonine-4-phosphate dehydrogenase: pdxA.
Step 6: 3-Amino-2-oxopropyl phosphate => Pyridoxine phosphate. 3-Amino-2-oxopropyl phosphate + 1-Deoxy-D-xylulose 5-phosphate <=> Pyridoxine phosphate + Orthophosphate + 2 H2O (R05838, EC 2.6.99.2). Catalysed by pyridoxine 5-phosphate synthase: pdxJ (XOO0012).
Step 7: Pyridoxine phosphate => Pyridoxal phosphate. Pyridoxine phosphate + Oxygen <=> Hydrogen peroxide + Pyridoxal phosphate (R00278, EC 1.4.3.5). Catalysed by pyridoxamine 5'-phosphate oxidase: pdxH (XOO1245).

C1-unit interconversion, prokaryotes (module M00140, partly present)
Step 1: Tetrahydrofolate => 5,10-Methylenetetrahydrofolate. 5,10-Methylenetetrahydrofolate + Glycine + H2O <=> Tetrahydrofolate + L-Serine (R00945, EC 2.1.2.1). Catalysed by glycine hydroxymethyltransferase: glyA (XOO3860).
Step 2: 5,10-Methylenetetrahydrofolate <=> 5,10-Methenyltetrahydrofolate. 5,10-Methylenetetrahydrofolate + NADP+ <=> 5,10-Methenyltetrahydrofolate + NADPH (R01220, EC 1.5.1.5). Catalysed by methylenetetrahydrofolate dehydrogenase (NADP+) / methenyltetrahydrofolate cyclohydrolase: folD (XOO2193).
Step 3: 5,10-Methenyltetrahydrofolate <=> 10-Formyltetrahydrofolate. 5,10-Methenyltetrahydrofolate + H2O <=> 10-Formyltetrahydrofolate + H+ (R01655, EC 3.5.4.9). Catalysed by methylenetetrahydrofolate dehydrogenase (NADP+) / methenyltetrahydrofolate cyclohydrolase: folD.
Step 4: 10-Formyltetrahydrofolate => Tetrahydrofolate. Reaction R00943. No gene is listed for this step.

Further reactions
1,4-Dihydroxy-2-naphthoyl-CoA => 1,4-Dihydroxy-2-naphthoate. 1,4-Dihydroxy-2-naphthoyl-CoA + H2O <=> 1,4-Dihydroxy-2-naphthoate + CoA (R07262, EC 3.1.2.28). Catalysed by 1,4-dihydroxy-2-naphthoyl-CoA hydrolase: PaaI (XOO4497).
Demethylmenaquinol => Menaquinol. Demethylmenaquinol + S-Adenosyl-L-methionine <=> Menaquinol + S-Adenosyl-L-homocysteine (R09736, EC 2.1.1.163). Catalysed by demethylmenaquinone methyltransferase / 2-methoxy-6-polyprenyl-1,4-benzoquinol methylase: ubiE.
Coproporphyrin III => Fe-coproporphyrin III. Fe-coproporphyrin III + 2 H+ <=> Coproporphyrin III + Fe2+ (R11329, EC 4.99.1.9). Catalysed by protoporphyrin/coproporphyrin ferrochelatase: hemH.
D-Glucose 1-phosphate => UDP-glucose. UTP + D-Glucose 1-phosphate <=> Diphosphate + UDP-glucose (R00289, EC 2.7.7.9). Catalysed by UTP--glucose-1-phosphate uridylyltransferase: galU (XOO2186).
UDP-glucose => UDP-glucuronate. UDP-glucose + H2O + 2 NAD+ <=> UDP-glucuronate + 2 NADH + 2 H+ (R00286, EC 1.1.1.22). Catalysed by UDPglucose 6-dehydrogenase: ugd (XOO2066).
L-Gulonate => L-Gulono-1,4-lactone. L-Gulono-1,4-lactone + H2O <=> L-Gulonate (R02933, EC 3.1.1.17). Catalysed by gluconolactonase: gnl (XOO4276).
Thiamin monophosphate => Thiamine. Thiamin monophosphate + H2O <=> Thiamine + Orthophosphate (R02135, EC 3.1.3.1). Catalysed by alkaline phosphatase: phoA.
3-Aminopropanal => beta-Alanine. 3-Aminopropanal + NAD+ + H2O <=> beta-Alanine + NADH + H+ (R00904, EC 1.2.1.3). Catalysed by aldehyde dehydrogenase (NAD+): badH (XOO3729).
8-Amino-7-(carboxyamino)nonanoate => Dethiobiotin. 8-Amino-7-(carboxyamino)nonanoate + ATP <=> Dethiobiotin + ADP + Orthophosphate (R12934, EC 6.3.3.3). Catalysed by dethiobiotin synthetase: bioD.
Phylloquinone => Phylloquinol. Phylloquinone + NADH + H+ <=> Phylloquinol + NAD+ (R03816, EC 1.6.5.2). Catalysed by NAD(P)H dehydrogenase (quinone): wrbA (XOO0665), WrbA (XOO3617); NAD(P)H dehydrogenase (quinone): XOO4329.
Heme => Heme O. Heme + H2O + trans,trans-Farnesyl diphosphate <=> Heme O + Diphosphate (R07411, EC 2.5.1.141). Catalysed by heme o synthase: coxD (XOO4132).
Heme O => Heme A. Heme O + H2O + 2 Acceptor <=> Heme A + 2 Reduced acceptor (R07412, EC 1.17.99.9). Catalysed by heme a synthase: CtaA (XOO4133).
GTP => 7,8-Dihydroneopterin 3'-triphosphate. GTP + H2O <=> 7,8-Dihydroneopterin 3'-triphosphate + Formate (R00424, EC 3.5.4.16). Catalysed by GTP cyclohydrolase IA: folE; GTP cyclohydrolase IB: XOO2367.
7,8-Dihydroneopterin 3'-triphosphate => 6-Pyruvoyltetrahydropterin. 7,8-Dihydroneopterin 3'-triphosphate <=> 6-Pyruvoyltetrahydropterin + Triphosphate (R04286, EC 4.2.3.12). Catalysed by 6-pyruvoyltetrahydropterin/6-carboxytetrahydropterin synthase: ptps (XOO0769).
4-Methyl-5-(2-phosphooxyethyl)thiazole + 4-Amino-5-hydroxymethyl-2-methylpyrimidine diphosphate => Thiamin monophosphate. 4-Amino-5-hydroxymethyl-2-methylpyrimidine diphosphate + 4-Methyl-5-(2-phosphooxyethyl)thiazole <=> Diphosphate + Thiamin monophosphate (R03223, EC 2.5.1.3). Catalysed by thiamine-phosphate pyrophosphorylase: thiE.
Menaquinone => Menaquinol. Menaquinone + H+ + NADH <=> Menaquinol + NAD+ (R02964, EC 1.6.5.2). Catalysed by NAD(P)H dehydrogenase (quinone): wrbA, WrbA; NAD(P)H dehydrogenase (quinone): XOO4329.
Dihydrofolate <=> Folate. Dihydrofolate + NAD+ <=> Folate + NADH + H+ (R02235, EC 1.5.1.3). Catalysed by dihydrofolate reductase: folA.
Folate => Tetrahydrofolate. Tetrahydrofolate + 2 NAD+ <=> Folate + 2 NADH + 2 H+ (R00937, EC 1.5.1.3). Catalysed by dihydrofolate reductase: folA.
Tetrahydrofolate <=> THF-L-glutamate. ATP + Tetrahydrofolate + L-Glutamate <=> ADP + Orthophosphate + THF-L-glutamate (R00942, EC 6.3.2.17). Catalysed by dihydrofolate synthase / folylpolyglutamate synthase: folC.
Folate => Tetrahydrofolate. Tetrahydrofolate + 2 NADP+ <=> Folate + 2 NADPH + 2 H+ (R00940, EC 1.5.1.3). Catalysed by dihydrofolate reductase: folA.
Dihydrofolate <=> Folate. Dihydrofolate + NADP+ <=> Folate + NADPH + H+ (R02236, EC 1.5.1.3). Catalysed by dihydrofolate reductase: folA.
UDP-glucuronate <=> UDP-D-galacturonate (R01385, EC 5.1.3.6). Catalysed by UDP-glucuronate 4-epimerase: wbnF (XOO0502).
4-Amino-5-hydroxymethyl-2-methylpyrimidine => 4-Amino-2-methyl-5-(phosphooxymethyl)pyrimidine. ATP + 4-Amino-5-hydroxymethyl-2-methylpyrimidine <=> ADP + 4-Amino-2-methyl-5-(phosphooxymethyl)pyrimidine (R03471, EC 2.7.1.49). Catalysed by hydroxymethylpyrimidine/phosphomethylpyrimidine kinase: thiD.
Enzyme N6-(dihydrolipoyl)lysine <=> Enzyme N6-(lipoyl)lysine. Enzyme N6-(dihydrolipoyl)lysine + NAD+ <=> Enzyme N6-(lipoyl)lysine + NADH + H+ (R07618, EC 1.8.1.4). Catalysed by dihydrolipoyl dehydrogenase: lpdA (XOO0722), ldp (XOO2042).
Pyridoxal <=> Pyridoxal phosphate. ATP + Pyridoxal <=> ADP + Pyridoxal phosphate (R00174, EC 2.7.1.35). Catalysed by pyridoxine kinase: pdxY (XOO2033).
L-Methionine => S-Adenosyl-L-methionine. Orthophosphate + Diphosphate + S-Adenosyl-L-methionine <=> ATP + L-Methionine + H2O (R00177, EC 2.5.1.6). Catalysed by S-adenosylmethionine synthetase: metK (XOO3791).
Cob(I)alamin => Cobamide coenzyme. ATP + Cob(I)alamin <=> Triphosphate + Cobamide coenzyme (R01492, EC 2.5.1.17). Catalysed by cob(I)alamin adenosyltransferase: XOO3743; cob(I)alamin adenosyltransferase: btuR.
Biopterin => Tetrahydrobiopterin. Tetrahydrobiopterin + 2 NADP+ <=> Biopterin + 2 NADPH + 2 H+ (R01812, EC 1.5.1.33). Catalysed by pteridine reductase: ptr1 (XOO3932).
Pyridoxine <=> Pyridoxine phosphate. ATP + Pyridoxine <=> ADP + Pyridoxine phosphate (R01909, EC 2.7.1.35). Catalysed by pyridoxine kinase: pdxY.
3-(4-Hydroxyphenyl)pyruvate => Homogentisate. 3-(4-Hydroxyphenyl)pyruvate + Oxygen <=> Homogentisate + CO2 (R02521, EC 1.13.11.27). Catalysed by 4-hydroxyphenylpyruvate dioxygenase: XOO4071.
Biopterin => 7,8-Dihydrobiopterin. 7,8-Dihydrobiopterin + NADP+ <=> Biopterin + NADPH + H+ (R12644, EC 1.5.1.33). Catalysed by pteridine reductase: ptr1.
7,8-Dihydrobiopterin => Tetrahydrobiopterin. Tetrahydrobiopterin + NADP+ <=> 7,8-Dihydrobiopterin + NADPH + H+ (R11765, EC 1.5.1.3, 1.5.1.33). Catalysed by dihydrofolate reductase: folA; pteridine reductase: ptr1.
THF-polyglutamate <=> THF-polyglutamate. ATP + THF-polyglutamate(n) + L-Glutamate <=> ADP + Orthophosphate + THF-polyglutamate(n+1) (R04241, EC 6.3.2.17). Catalysed by dihydrofolate synthase / folylpolyglutamate synthase: folC.

Modules complete in this genome
Riboflavin biosynthesis, plants and bacteria, GTP => riboflavin/FMN/FAD (M00125)
Tetrahydrofolate biosynthesis, GTP => THF (M00126)
Adenine ribonucleotide biosynthesis, IMP => ADP,ATP (M00049)
Pyrimidine ribonucleotide biosynthesis, UMP => UDP/UTP,CDP/CTP (M00052)
Glutathione biosynthesis, glutamate => glutathione (M00118)
Pantothenate biosynthesis, valine/L-aspartate => pantothenate (M00119)
Coenzyme A biosynthesis, pantothenate => CoA (M00120)
Heme biosynthesis, plants and bacteria, glutamate => heme (M00121)
Biotin biosynthesis, pimeloyl-ACP/CoA => biotin (M00123)
Siroheme biosynthesis, glutamyl-tRNA => siroheme (M00846)
Lipoic acid biosynthesis, plants and bacteria, octanoyl-ACP => dihydrolipoyl-E2/H (M00881)
Molybdenum cofactor biosynthesis, GTP => molybdenum cofactor (M00880)
